One subsystem of AGORA2 Streptococcus agalactiae GB00933, a genome-scale metabolic model of Streptococcus agalactiae GB00933, version 2.01: 5 reactions and 10 genes.

1. Aminobutyraldehyde Dehydrogenase, EC 1.2.1.-, 1.2.1.19, 1.2.1.3
   4-Aminobutanal + H2O + NAD+ -> 4-Aminobutanoate + 2 H+ + NADH  (cytosol)
   Genes: WP_000542446.1 or SAG0364_RS116570
   Rhea 19108; KEGG R02549; MetaNetX MNXR95191

2. beta-Alanyl-CoA cmmonia-lyase
   beta-Alanyl-CoA <-> H+ + Ammonium + acryloyl-CoA(4-)  (cytosol)
   Genes: SAG0364_RS119600 or WP_000164573.1

3. beta-Alanyl-N(pai)-methyl-L-histidine hydrolase
   Anserine + H2O <-> 3-Methylhistidine + beta-alanine  (cytosol)
   Genes: SAG0364_RS110675

4. N-(D-1-carboxyethyl)-beta-alanine:NAD+ oxidoreductase(beta-alanine-forming)
   beta-Alanopine + H2O + NAD+ <-> beta-alanine + H+ + NADH + Pyruvate  (cytosol)
   Genes: SAG0364_RS114775 or QOR44_RS06445 or WP_000358407.1

5. N-Acetyl-beta-alanine amidohydrolase
   H2O + N-Acetyl-beta-alanine <-> Acetate + beta-alanine  (cytosol)
   Genes: nagA or SAG0364_RS115335

Genes: WP_000542446.1, SAG0364_RS116570, SAG0364_RS119600, WP_000164573.1, SAG0364_RS110675, SAG0364_RS114775, QOR44_RS06445, WP_000358407.1, nagA, SAG0364_RS115335

Subsystem: Beta-alanine metabolism